# Cardiolipin Biosynthesis CL(a-13:0/i-15:0/i-22:0/i-13:0) (SMP0046516, PW047422)

Organism: Homo sapiens
Category: Disease

## Description
Cardiolipin (CL) is an important component of the inner mitochondrial membrane where it constitutes about 20% of the total lipid composition. It is essential for the optimal function of numerous enzymes that are involved in mitochondrial energy metabolism. (Wikipedia) Cardiolipin biosynthesis occurs mainly in the mitochondria, but there also exists an alternative synthesis route for CDP-diacylglycerol that takes place in the endoplasmic reticulum. This second route may supplement this pathway. All membrane-localized enzymes are coloured dark green in the image. First, dihydroxyacetone phosphate (or glycerone phosphate) from glycolysis is used by the cytosolic enzyme glycerol-3-phosphate dehydrogenase [NAD(+)] to synthesize sn-glycerol 3-phosphate. Second, the mitochondrial outer membrane enzyme glycerol-3-phosphate acyltransferase esterifies an acyl-group to the sn-1 position of sn-glycerol 3-phosphate to form 1-acyl-sn-glycerol 3-phosphate (lysophosphatidic acid or LPA). Third, the enzyme 1-acyl-sn-glycerol-3-phosphate acyltransferase converts LPA into phosphatidic acid (PA or 1,2-diacyl-sn-glycerol 3-phosphate) by esterifying an acyl-group to the sn-2 position of the glycerol backbone. PA is then transferred to the inner mitochondrial membrane to continue cardiolipin synthesis. Fourth, magnesium-dependent phosphatidate cytidylyltransferase catalyzes the conversion of PA into CDP-diacylglycerol. Fifth, CDP-diacylglycerol--glycerol-3-phosphate 3-phosphatidyltransferase synthesizes phosphatidylglycerophosphate (PGP). Sixth, phosphatidylglycerophosphatase and protein-tyrosine phosphatase dephosphorylates PGP to form phosphatidylglycerol (PG). Last, cardiolipin synthase catalyzes the synthesis of cardiolipin by transferring a phosphatidyl group from a second CDP-diacylglycerol to PG. It requires a divalent metal cation cofactor. Newly synthesized cardiolipins undergo remodeling, a process carried out by the enzyme tafazzin. A mutated tafazzin gene disrupts this post-synthetic remodeling and causes Barth syndrome (BTHS), an X-linked human disease (PMID: 16973164). BTHS patients seem to lack acyl specificity and consequently, many potential cardiolipin species can exist (PMID: 16226238).

## Steps
1. NADH + Dihydroxyacetone phosphate + Hydrogen Ion => NAD + Glycerol 3-phosphate; catalysed by Glycerol-3-phosphate dehydrogenase [NAD(+)], cytoplasmic (GPD1)
2. Anteisotridecanoyl-CoA + Glycerol 3-phosphate => Coenzyme A + LPA(a-13:0/0:0); catalysed by Glycerol-3-phosphate acyltransferase 1, mitochondrial (GPAM)
3. Isopentadecanoyl-CoA + LPA(a-13:0/0:0) => Coenzyme A + PA(a-13:0/i-15:0); catalysed by 1-acyl-sn-glycerol-3-phosphate acyltransferase epsilon (AGPAT5)
4. Cytidine triphosphate + PA(a-13:0/i-15:0) => CDP-DG(a-13:0/i-15:0) + Pyrophosphate; catalysed by Phosphatidate cytidylyltransferase 2 (CDS2); EC 2.7.7.41
5. CDP-DG(a-13:0/i-15:0) + Glycerol 3-phosphate => Cytidine monophosphate + PGP(a-13:0/i-15:0); catalysed by CDP-diacylglycerol--glycerol-3-phosphate 3-phosphatidyltransferase, mitochondrial (PGS1); EC 2.7.8.5
6. Water + PGP(a-13:0/i-15:0) => PG(a-13:0/i-15:0) + Phosphate; catalysed by Phosphatidylglycerophosphatase and protein-tyrosine phosphatase 1 (PTPMT1)
7. CDP-DG(i-22:0/i-13:0) + PG(a-13:0/i-15:0) => CL(a-13:0/i-15:0/i-22:0/i-13:0) + Cytidine monophosphate; catalysed by Cardiolipin synthase (CRLS1)

## Linked pathways
Glycolysis via Dihydroxyacetone phosphate

## Proteins
Phosphatidate cytidylyltransferase 2 (CDS2, O95674); Cardiolipin synthase (CRLS1, Q9UJA2); CDP-diacylglycerol--glycerol-3-phosphate 3-phosphatidyltransferase, mitochondrial (PGS1, Q32NB8); Glycerol-3-phosphate acyltransferase 1, mitochondrial (GPAM, Q9HCL2); Glycerol-3-phosphate dehydrogenase [NAD(+)], cytoplasmic (GPD1, P21695); Phosphatidylglycerophosphatase and protein-tyrosine phosphatase 1 (PTPMT1, Q8WUK0); 1-acyl-sn-glycerol-3-phosphate acyltransferase epsilon (AGPAT5, Q9NUQ2)

## Metabolites
Anteisotridecanoyl-CoA; CDP-DG(a-13:0/i-15:0); CDP-DG(i-22:0/i-13:0); CL(a-13:0/i-15:0/i-22:0/i-13:0); Coenzyme A; Cytidine monophosphate; Cytidine triphosphate; Dihydroxyacetone phosphate; Glycerol 3-phosphate; Hydrogen Ion; Isopentadecanoyl-CoA; LPA(a-13:0/0:0); NAD; NADH; PA(a-13:0/i-15:0); PG(a-13:0/i-15:0); PGP(a-13:0/i-15:0); Phosphate; Pyrophosphate; Water

## References
PMID 16678169, PMID 21173190, PMID 22409430, PMID 18238778, PMID 16460752, PMID 24549054, PMID 7772607, PMID 14702039, PMID 17974005